One subsystem of matlab_r5 (LabFisUFV/lista-GEM), a genome-scale metabolic model of Yarrowia lipolytica CLIB122: 3 reactions and 2 genes.

1. enolase, EC 4.2.1.11
   2-phospho-D-glyceric acid <=> H2O + phosphoenolpyruvate  (cytoplasm)
   Genes: YALI0F16819g
   Note: Reaction included due to orthology and bidirectional BLAST with S. cerevisiae gene, added by getModelFromHomology

2. phosphofructokinase, EC 2.7.1.11
   ATP + D-fructose 6-phosphate => ADP + D-fructose 1,6-bisphosphate + H+  (cytoplasm)
   Genes: YALI0D16357g and YALI0D16357g
   Note: Reaction included due to bidirectional BLAST with S. cerevisiae gene, added by getModelFromHomology

3. phosphofructokinase (s7p), EC 2.7.1.11
   ATP + sedoheptulose 7-phosphate => ADP + H+ + sedoheptulose 1,7-bisphosphate  (cytoplasm)
   Genes: YALI0D16357g and YALI0D16357g
   Note: Reaction included due to bidirectional BLAST with S. cerevisiae gene, added by getModelFromHomology

Genes: YALI0F16819g, YALI0D16357g

Subsystem: RNA degradation